Arginine and proline metabolism in Bacillus subtilis subsp. subtilis str. 168
Subsystem of TrL2_transposed_filled_constrained (YahyaFarooqi/AntiGEM), a genome-scale metabolic model of Bacillus subtilis subsp. subtilis str. 168. It holds 11 reactions and 16 genes.
The model file names no subsystems; reactions are grouped by the subsystem or pathway that their identifiers have in BiGG, VMH, KEGG or MetaCyc, so a group may be only a fragment of its pathway.

1. Acetylglutamate kinase (ACGK), EC 2.7.2.8
   N-Acetyl-L-glutamate + ATP -> N-Acetyl-L-glutamyl 5-phosphate + ADP  (cytosol)
   Genes: argB [BSU11210]

2. N-acetyl-g-glutamyl-phosphate reductase (AGPR), EC 1.2.1.38
   N-Acetyl-L-glutamyl 5-phosphate + H+ + Nicotinamide adenine dinucleotide phosphate - reduced -> N-Acetyl-L-glutamate 5-semialdehyde + Nicotinamide adenine dinucleotide phosphate + Phosphate  (cytosol)
   Genes: argC [BSU11190]

3. Acetylornithine transaminase (ACOTA), EC 2.6.1.11
   N-Acetyl-L-glutamate 5-semialdehyde + L-Glutamate -> N2-Acetyl-L-ornithine + 2-Oxoglutarate  (cytosol)
   Genes: argD [BSU11220]

4. Argininosuccinate synthase (ARGSS), EC 6.3.4.5
   L-Aspartate + ATP + L-Citrulline -> AMP + N(omega)-(L-Arginino)succinate + H+ + Diphosphate  (cytosol)
   Genes: argG [BSU29450]

5. Argininosuccinate lyase (ARGSL), EC 4.3.2.1
   N(omega)-(L-Arginino)succinate -> L-Arginine + Fumarate  (cytosol)
   Genes: argH [BSU29440]

6. Carbamoyl-phosphate synthase (glutamine-hydrolysing) (CBPS), EC 6.3.5.5
   2 ATP + L-Glutamine + H2O + Bicarbonate -> 2 ADP + Carbamoyl phosphate + L-Glutamate + 2 H+ + Phosphate  (cytosol)
   Genes: (carA [BSU11230] and carB [BSU11240]) or (pyrAA [BSU15510] and pyrAB [BSU15520])

7. Glutamate 5-kinase (GLU5K), EC 2.7.2.11
   ATP + L-Glutamate -> ADP + L-Glutamate 5-phosphate  (cytosol)
   Genes: proB [BSU13120] or proJ [BSU18470]

8. Glutamate-5-semialdehyde dehydrogenase (G5SD), EC 1.2.1.41
   L-Glutamate 5-phosphate + H+ + Nicotinamide adenine dinucleotide phosphate - reduced -> L-Glutamate 5-semialdehyde + Nicotinamide adenine dinucleotide phosphate + Phosphate  (cytosol)
   Genes: proA [BSU13130]

9. L-glutamate 5-semialdehyde dehydratase (spontaneous) (G5SADs)
   L-Glutamate 5-semialdehyde -> 1-Pyrroline-5-carboxylate + H2O + H+  (cytosol)

10. Pyrroline-5-carboxylate reductase (P5CR), EC 1.5.1.2
   1-Pyrroline-5-carboxylate + 2 H+ + Nicotinamide adenine dinucleotide phosphate - reduced -> Nicotinamide adenine dinucleotide phosphate + L-Proline  (cytosol)
   Genes: proCC [BSU12910] or proH [BSU18480] or proI [BSU23800]

11. Proline oxidase  L proline  NAD (PRO1x), EC 1.5.1.2, 1.5.99.8
   Nicotinamide adenine dinucleotide + L-Proline -> 1-Pyrroline-5-carboxylate + 2 H+ + Nicotinamide adenine dinucleotide - reduced  (cytosol)
   Genes: putB [BSU03200]